KBase model GCF_000024405.1: Fatty acid biosynthesis
Organism: Sebaldella termitidis ATCC 33386
22 reactions and 10 genes.
The model file names no subsystems; reactions are grouped by the subsystem or pathway that their identifiers have in BiGG, VMH, KEGG or MetaCyc, so a group may be only a fragment of its pathway.

1. biotin-carboxyl-carrier-protein:carbon-dioxide ligase (ADP-forming) (rxn06672_c0), EC 6.3.4.14
   ATP + H2CO3 + Holo-[carboxylase] <-> ADP + Phosphate + H+ + Carboxybiotin-carboxyl-carrier protein  (cytosol)
   Genes: STERM_RS05825 and STERM_RS08610

2. [Acyl-carrier-protein] acetyltransferase (rxn05458_c0)
   CoA + H+ + hexadecanoyl-acp <-> Palmitoyl-CoA + ACP  (cytosol)
   Genes: STERM_RS12120

3. Malonyl-CoA:[acyl-carrier-protein] S-malonyltransferase (rxn05465_c0), EC 2.3.1.39, 2.3.1.85, 2.3.1.86
   H+ + Malonyl-CoA + ACP <-> CoA + Malonyl-acyl-carrierprotein-  (cytosol)
   Genes: STERM_RS12120

4. butyryl-[acyl-carrier protein]:malonyl-[acyl-carrier-protein] C-acyltransferase (decarboxylating) (rxn05346_c0), EC 2.3.1.179, 2.3.1.180, 2.3.1.41
   Butyryl-ACP + Malonyl-acyl-carrierprotein- -> CO2 + 3-Oxohexanoyl-[acp] + ACP  (cytosol)
   Genes: STERM_RS12130 and STERM_RS12105 and STERM_RS01500

5. (3R)-3-Hydroxyhexanoyl-[acyl-carrier-protein]:NADP+ oxidoreductase (rxn05337_c0), EC 1.1.1.100, 2.3.1.85, 2.3.1.86
   NADP + D-3-Hydroxyhexanoyl-[acp] <-> NADPH + 3-Oxohexanoyl-[acp]  (cytosol)
   Genes: STERM_RS06705 and STERM_RS00160 and STERM_RS17960

6. acetyl-CoA:[acyl-carrier-protein] S-acetyltransferase (rxn05349_c0), EC 2.3.1.179, 2.3.1.180, 2.3.1.38
   Acetyl-CoA + ACP <-> CoA + Acetyl-ACP  (cytosol)
   Genes: STERM_RS12130 and STERM_RS12105 and STERM_RS01500

7. Acyl-[acyl-carrier-protein]:malonyl-[acyl-carrier-protein] C-acyltransferase (decarboxylating) (rxn05347_c0), EC 2.3.1.179, 2.3.1.180, 2.3.1.41
   Malonyl-acyl-carrierprotein- + Acetyl-ACP -> CO2 + Acetoacetyl-ACP + ACP  (cytosol)
   Genes: STERM_RS12130 and STERM_RS12105 and STERM_RS01500

8. (3R)-3-Hydroxybutanoyl-[acyl-carrier protein]:NADP+ oxidoreductase (rxn05339_c0), EC 1.1.1.100, 2.3.1.85, 2.3.1.86
   NADP + (R)-3-Hydroxybutanoyl-[acyl-carrier protein] <-> NADPH + Acetoacetyl-ACP  (cytosol)
   Genes: STERM_RS06705 and STERM_RS00160 and STERM_RS17960

9. fatty-acyl-ACP synthase (n-C14:0ACP), mitochondrial (rxn09436_c0)
   H2O + 2 NADP + CO2 + Myristoyl-ACP + ACP -> 2 NADPH + 2 H+ + Dodecanoyl-ACP + Malonyl-acyl-carrierprotein-  (cytosol)

10. dodecanoyl-[acyl-carrier-protein]:malonyl-[acyl-carrier-protein] C-acyltransferase (decarboxylating) (rxn05345_c0), EC 2.3.1.179, 2.3.1.180, 2.3.1.41
   Dodecanoyl-ACP + Malonyl-acyl-carrierprotein- -> CO2 + 3-oxotetradecanoyl-acp + ACP  (cytosol)
   Genes: STERM_RS12130 and STERM_RS12105 and STERM_RS01500

11. (3R)-3-Hydroxytetradecanoyl-[acyl-carrier-protein]:NADP+ oxidoreductase (rxn05342_c0), EC 1.1.1.100, 2.3.1.85, 2.3.1.86
   NADP + HMA <-> NADPH + 3-oxotetradecanoyl-acp  (cytosol)
   Genes: STERM_RS06705 and STERM_RS00160 and STERM_RS17960

12. hexanoyl-[acyl-carrier protein]:malonyl-[acyl-carrier-protein] C-acyltransferase (decarboxylating) (rxn05350_c0), EC 2.3.1.179, 2.3.1.180, 2.3.1.41
   H+ + Hexanoyl-ACP + Malonyl-acyl-carrierprotein- -> CO2 + 3-oxooctanoyl-acp + ACP  (cytosol)
   Genes: STERM_RS12130 and STERM_RS12105 and STERM_RS01500

13. (3R)-3-Hydroxyoctanoyl-[acyl-carrier-protein]:NADP+ oxidoreductase (rxn05341_c0), EC 1.1.1.100, 2.3.1.85, 2.3.1.86
   NADP + (R)-3-Hydroxyoctanoyl-[acyl-carrier protein] <-> NADPH + H+ + 3-oxooctanoyl-acp  (cytosol)
   Genes: STERM_RS06705 and STERM_RS00160 and STERM_RS17960

14. Decanoyl-[acyl-carrier protein]:malonyl-[acyl-carrier-protein] C-acyltransferase (decarboxylating) (rxn05348_c0), EC 2.3.1.179, 2.3.1.180, 2.3.1.41
   Decanoyl-ACP + Malonyl-acyl-carrierprotein- -> CO2 + 3-oxododecanoyl-acp + ACP  (cytosol)
   Genes: STERM_RS12130 and STERM_RS12105 and STERM_RS01500

15. (3R)-3-Hydroxydodecanoyl-[acyl-carrier-protein]:NADP+ oxidoreductase (rxn05340_c0), EC 1.1.1.100, 2.3.1.85, 2.3.1.86
   NADP + D-3-Hydroxydodecanoyl-[acp] <-> NADPH + 3-oxododecanoyl-acp  (cytosol)
   Genes: STERM_RS06705 and STERM_RS00160 and STERM_RS17960

16. Tetradecanoyl-[acyl-carrier protein]:malonyl-[acyl-carrier-protein] C-acyltransferase (decarboxylating) (rxn05344_c0), EC 2.3.1.179, 2.3.1.180, 2.3.1.41
   Myristoyl-ACP + Malonyl-acyl-carrierprotein- -> CO2 + 3-oxohexadecanoyl-acp + ACP  (cytosol)
   Genes: STERM_RS12130 and STERM_RS12105 and STERM_RS01500

17. (3R)-3-Hydroxypalmitoyl-[acyl-carrier-protein]:NADP+ oxidoreductase (rxn05336_c0), EC 1.1.1.100, 2.3.1.85, 2.3.1.86
   NADP + R-3-hydroxypalmitoyl-acyl-carrierprotein- <-> NADPH + 3-oxohexadecanoyl-acp  (cytosol)
   Genes: STERM_RS06705 and STERM_RS00160 and STERM_RS17960

18. Octanoyl-[acyl-carrier protein]:malonyl-[acyl-carrier-protein] C-acyltransferase (decarboxylating) (rxn05343_c0), EC 2.3.1.179, 2.3.1.180, 2.3.1.41
   Octanoyl-ACP + Malonyl-acyl-carrierprotein- -> CO2 + 3-oxodecanoyl-acp + ACP  (cytosol)
   Genes: STERM_RS12130 and STERM_RS12105 and STERM_RS01500

19. (3R)-3-Hydroxydecanoyl-[acyl-carrier-protein]:NADP+ oxidoreductase (rxn05338_c0), EC 1.1.1.100, 2.3.1.85, 2.3.1.86
   NADP + (R)-3-Hydroxydecanoyl-[acyl-carrier protein] <-> NADPH + H+ + 3-oxodecanoyl-acp  (cytosol)
   Genes: STERM_RS06705 and STERM_RS00160 and STERM_RS17960

20. fatty-acid--CoA ligase (hexadecenoate), peroxisomal (rxn09450_c0)
   ATP + CoA + hexadecenoate -> PPi + AMP + Hexadecenoyl-CoA  (cytosol)
   Genes: STERM_RS18575

21. Palmitate:CoA ligase (AMP-forming) (rxn00947_c0), EC 6.2.1.3
   ATP + CoA + Palmitate -> PPi + AMP + H+ + Palmitoyl-CoA  (cytosol)
   Genes: STERM_RS18575

22. Myristicoyl-CoA desaturase (n-C14:0CoA -> n-C14:1CoA) (rxn09460_c0)
   2 H2O + NADP + Tetradecenoyl-CoA -> NADPH + O2 + 2 H+ + Myristoyl-CoA  (cytosol)